Gut microbiome atlas model msp_0266: alpha-Linolenic acid metabolism
Organism: Fusobacterium ulcerans (metagenomic species pangenome msp_0266)
3 reactions.
The model file names no subsystems; reactions are grouped by the subsystem or pathway that their identifiers have in BiGG, VMH, KEGG or MetaCyc, so a group may be only a fragment of its pathway.

1. rxn07679, EC 4.2.1.17, 4.2.1.74
   H2O + trans-2-Enoyl-OPC8-CoA -> 3-Hydroxy-OPC8-CoA  (cytosol)

2. rxn07683, EC 4.2.1.17, 4.2.1.74
   H2O + trans-2-Enoyl-OPC6-CoA -> 3-Hydroxy-OPC6-CoA  (cytosol)

3. rxn07687, EC 4.2.1.17, 4.2.1.74
   H2O + trans-2-Enoyl-OPC4-CoA -> 3-Hydroxy-OPC4-CoA  (cytosol)